Organism: Homo sapiens
Category: Metabolic

Reactions and transport:
1. NADH + Dihydroxyacetone phosphate + Hydrogen Ion => NAD + Glycerol 3-phosphate; enzyme: Glycerol-3-phosphate dehydrogenase [NAD(+)], cytoplasmic (GPD1)
2. Anteisopentacosanoyl-CoA + Glycerol 3-phosphate => Coenzyme A + LPA(a-25:0/0:0); enzyme: Glycerol-3-phosphate acyltransferase 1, mitochondrial (GPAM)
3. LPA(a-25:0/0:0) + Decanoyl-CoA => Coenzyme A + PA(a-25:0/10:0); enzyme: 1-acyl-sn-glycerol-3-phosphate acyltransferase alpha (AGPAT1)
4. Water + PA(a-25:0/10:0) => DG(a-25:0/10:0/0:0) + Phosphate; enzyme: Phosphatidate phosphatase LPIN1 (LPIN1)
5. DG(a-25:0/10:0/0:0) + Octanoyl-CoA => Coenzyme A + TG(a-25:0/10:0/8:0); enzyme: Diacylglycerol O-acyltransferase 1 (DGAT1)

Linked pathways:
Glycolysis via Dihydroxyacetone phosphate

Proteins:
Glycerol-3-phosphate acyltransferase 1, mitochondrial (GPAM, Q9HCL2); Glycerol-3-phosphate dehydrogenase [NAD(+)], cytoplasmic (GPD1, P21695); 1-acyl-sn-glycerol-3-phosphate acyltransferase alpha (AGPAT1, Q99943); Diacylglycerol O-acyltransferase 1 (DGAT1, O75907); Phosphatidate phosphatase LPIN1 (LPIN1, Q14693)

Metabolites:
Anteisopentacosanoyl-CoA; Coenzyme A; DG(a-25:0/10:0/0:0); Decanoyl-CoA; Dihydroxyacetone phosphate; Glycerol 3-phosphate; Hydrogen Ion; LPA(a-25:0/0:0); NAD; NADH; Octanoyl-CoA; PA(a-25:0/10:0); Phosphate; TG(a-25:0/10:0/8:0); Water

Description:
A triglyceride (TG, triacylglycerol, TAG, or triacylglyceride) is an ester derived from glycerol and three fatty acids. Triglycerides are the main constituents of body fat in humans and other animals, as well as vegetable fat. They are also present in the blood to enable the bidirectional transference of adipose fat and blood glucose from the liver, and are a major component of human skin oils. (Wikipedia) De novo biosynthesis of triglycerides is also known as the phosphatidic acid pathway, and it is mainly associated with the liver and adipose tissue. All membrane-localized enzymes are coloured dark green in the image. First, dihydroxyacetone phosphate (or glycerone phosphate) from glycolysis is used by the cytosolic enzyme glycerol-3-phosphate dehydrogenase [NAD(+)] to synthesize sn-glycerol 3-phosphate. Second, the mitochondrial outer membrane enzyme glycerol-3-phosphate acyltransferase esterifies an acyl-group to the sn-1 position of sn-glycerol 3-phosphate to form 1-acyl-sn-glycerol 3-phosphate (lysophosphatidic acid or LPA). The next three steps are localized to the endoplasmic reticulum membrane. The enzyme 1-acyl-sn-glycerol-3-phosphate acyltransferase converts LPA into phosphatidic acid (1,2-diacyl-sn-glycerol 3-phosphate) by esterifying an acyl-group to the sn-2 position of the glycerol backbone. Next, magnesium-dependent phosphatidate phosphatase catalyzes the conversion of phosphatidic acid into diacylglycerol. Last, the enzyme diacylglycerol O-acyltransferase synthesizes triacylglycerol from diacylglycerol and a fatty acyl-CoA.

References:
PMID 18238778, PMID 21873652, PMID 16214399, PMID 8944226, PMID 24549054, PMID 7772607, PMID 14702039, PMID 17974005

Pathway: De Novo Triacylglycerol Biosynthesis TG(a-25:0/10:0/8:0) (SMP0038747, PW039651)